miBC2022_Adlercreutzia_agrestimuris_DSM109821-draft (thh32/MiMiC2): UDP-N-acetylmuramoyl-pentapeptide biosynthesis II (lysine-containing)
Organism: an organism or community that the file does not name
10 reactions and 8 genes.

- L-Glutamate ⇌ D-Glutamate in the cytosol. glutamate racemase (EC 5.1.1.3), encoded by NODE_3_length_287758_cov_510.490171_280952_280146. KEGG R00260; MetaNetX MNXR100288.
- ATP + D-Glutamate + UDP-N-acetylmuramoyl-L-alanine → H+ + ADP + Phosphate + UDP-N-acetylmuramoyl-L-alanyl-D-glutamate in the cytosol. UDP-N-acetylmuramoyl-L-alanine:D-glutamate ligase(ADP-forming) (EC 6.3.2.9), encoded by NODE_4_length_266613_cov_517.360375_224791_226215. KEGG R02783; MetaNetX MNXR105038.
- ATP + L-Lysine + UDP-N-acetylmuramoyl-L-alanyl-D-glutamate → H+ + ADP + Phosphate + UDP-N-acetylmuramoyl-L-alanyl-D-glutamyl-L-lysine in the cytosol. UDP-N-acetylmuramoyl-L-alanyl-D-glutamate:L-lysine gamma-ligase (ADP-forming) (EC 6.3.2.7), encoded by NODE_4_length_266613_cov_517.360375_220703_222160.
- ATP + Ala-Ala + UDP-N-acetylmuramoyl-L-alanyl-D-glutamyl-L-lysine → H+ + ADP + Phosphate + UDP-N-acetylmuramoyl-L-alanyl-D-glutamyl-L-lysyl-D-alanyl-D-alanine in the cytosol. UDP-N-acetylmuramoyl-L-alanyl-D-glutamyl-L-lysine:alanyl-D-alanine ligase (ADP-forming) (EC 6.3.2.10), encoded by NODE_4_length_266613_cov_517.360375_222186_223682.
- Phosphoenolpyruvate + UDP-N-acetylglucosamine → Phosphate + UDP-N-acetylglucosamine enolpyruvate in the cytosol. Phosphoenolpyruvate:UDP-N-acetyl-D-glucosamine 1-carboxyvinyl-transferase (EC 2.5.1.7), encoded by NODE_2_length_567955_cov_523.335866_428240_429484. KEGG R00660; MetaNetX MNXR105032.
- H+ + NADH + UDP-N-acetylglucosamine enolpyruvate → NAD + UDP-MurNAc in the cytosol. UDP-N-acetylmuramate:NADP+ oxidoreductase (EC 1.3.1.98, 1.1.1.158), encoded by NODE_3_length_287758_cov_510.490171_228280_227306. MetaNetX MNXR108012.
- ATP + L-Alanine + UDP-MurNAc → H+ + ADP + Phosphate + UDP-N-acetylmuramoyl-L-alanine in the cytosol. UDP-N-acetylmuramate:L-alanine ligase (ADP-forming) (EC 6.3.2.8), encoded by NODE_4_length_266613_cov_517.360375_228805_230172. MetaNetX MNXR105039.
- H+ + NADPH + UDP-N-acetylglucosamine enolpyruvate → NADP + UDP-MurNAc in the cytosol. UDP-N-acetylmuramate:NADP+ oxidoreductase (EC 1.3.1.98, 1.1.1.158), encoded by NODE_3_length_287758_cov_510.490171_228280_227306. MetaNetX MNXR105041.
- ATP + 2 D-Alanine → H+ + ADP + Phosphate + Ala-Ala in the cytosol. D-AlanineD-Alanine ligase (ADP-forming) (EC 6.3.2.4), encoded by NODE_1_length_816679_cov_539.332728_523792_524697. KEGG R01150; MetaNetX MNXR95678.
- ATP + Ala-Ala + UDP-N-acetylmuramoyl-L-alanyl-D-gamma-glutamyl-meso-2-6-diaminopimelate → H+ + ADP + Phosphate + UDP-N-acetylmuramoyl-L-alanyl-D-glutamyl-6-carboxy-L-lysyl-D-alanyl- D-alanine in the cytosol. UDP-N-acetylmuramoyl-L-alanyl-D-glutamyl-meso-2,6-diaminoheptanedioate:D-alanyl-D-alanine ligase(ADP-forming) (EC 6.3.2.10), encoded by NODE_4_length_266613_cov_517.360375_222186_223682. KEGG R04617; MetaNetX MNXR109004.

Genes: NODE_3_length_287758_cov_510.490171_280952_280146, NODE_2_length_567955_cov_523.335866_428240_429484, NODE_1_length_816679_cov_539.332728_523792_524697, NODE_4_length_266613_cov_517.360375_224791_226215, NODE_4_length_266613_cov_517.360375_220703_222160, NODE_3_length_287758_cov_510.490171_228280_227306, NODE_4_length_266613_cov_517.360375_228805_230172, NODE_4_length_266613_cov_517.360375_222186_223682